AGORA2 Alloscardovia omnicolens DSM 21503: CoA synthesis
Organism: Alloscardovia omnicolens DSM 21503
7 reactions and 6 genes.

reaction | equation | compartment | EC | gene rule | PMID
ACPS1: acyl-carrier protein synthase | apoprotein + CoA -> acyl carrier protein + H+ + adenosine 3,5-bismonophosphate(4-) | cytosol | 2.7.8.7 | G464_RS08775 | -
DPRr: 2 dehydropantoate 2 reductase | 2-Dehydropantoate + H+ + NADPH <-> NADP+ + (R)-Pantoate | cytosol | 1.1.1.169 | ilvC or G464_RS0103735 | -
PNTK: Pantothenate Kinase | ATP + (R)-Pantothenate -> D-4-Phosphopantothenate + ADP + H+ | cytosol | 2.7.1.33 | G464_RS0104945 | -
PPNCL3: Phosphopantothenate-Cysteine Ligase | D-4-Phosphopantothenate + ATP + L-cysteine -> N-((R)-4-Phosphopantothenoyl)-L-cysteine + AMP + H+ + Diphosphate | cytosol | 6.3.2.-, 6.3.2.5 | - | -
PPCDC: Phosphopantothenoylcysteine Decarboxylase | N-((R)-4-Phosphopantothenoyl)-L-cysteine + H+ -> CO2 + Pantetheine 4-phosphate | cytosol | 4.1.1.36 | - | -
PTPAT: Phosphopantetheine Adenylyltransferase (Ec 2.7.7.3) | ATP + H+ + Pantetheine 4-phosphate -> Dephospho-CoA + Diphosphate | cytosol | - | coaD | -
DPCOAK: Dephospho Coenzyme A Kinase | ATP + Dephospho-CoA -> ADP + CoA + H+ | cytosol | 2.7.1.24 | coaE | -

Genes: G464_RS08775, coaE, ilvC, G464_RS0103735, G464_RS0104945, coaD